universe_archaea (cdanielmachado/carveme): Energy Metabolism
Organism: an organism or community that the file does not name
8 reactions.
The model file names no subsystems; reactions are grouped by the subsystem or pathway that their identifiers have in BiGG, VMH, KEGG or MetaCyc, so a group may be only a fragment of its pathway.

- H+ + NADPH + Sulfur => Hydrogen sulfide + NADP+ in the cytosol. Sulfide dehydrogenase (EC 1.8.1.18), no gene assigned.
- 2 Ferrocytochrome C [cytosol] + 4 H+ [cytosol] + 0.5 O2 [cytosol] => 2 Ferricytochrome c [cytosol] + H2O [cytosol] + 2 H+ [periplasm]. Cytochrome-c oxidase (2 protons translocated) periplasm (EC 1.9.3.1), no gene assigned.
- Ferricytochrome c + Ferrocytochrome c C42H53FeN8O6S2 <=> Ferricytochrome b + Ferrocytochrome C in the cytosol. Cytochrome b Cytochrome c electron transfer, no gene assigned.
- 2 Ferricytochrome b [cytosol] + Menaquinol 8 [cytosol] => 2 Ferrocytochrome c C42H53FeN8O6S2 [cytosol] + 2 H+ [periplasm] + Menaquinone 8 [cytosol]. Cytochrome b Menaquinone oxidoreductase, no gene assigned.
- FADH2 + Menaquinone 8 => FAD + Menaquinol 8 in the cytosol. Menaquinone:FAD oxidoreductase, no gene assigned.
- 2 Ferricytochrome c [cytosol] + H+ [cytosol] + Menaquinol 8 [cytosol] => 2 Ferrocytochrome C [cytosol] + 3 H+ [periplasm] + Menaquinone 8 [cytosol]. Menaquinone cytochrome oxidoreductase (periplasmic) 3 proton translocated / 2e-, no gene assigned.
- Formate [periplasm] + 3 H+ [cytosol] + Menaquinone 8 [cytosol] => CO2 [periplasm] + 2 H+ [periplasm] + Menaquinol 8 [cytosol]. Formate Dehydrogenase (menaquinone-8) (periplasm) 2 protons (EC 1.2.2.1), no gene assigned.
- Hydrogen [cytosol] + 2 H+ [cytosol] + Menaquinone 8 [cytosol] => 2 H+ [extracellular space] + Menaquinol 8 [cytosol]. Hydrogenase (menaquinone8: 2 protons), no gene assigned.